Thiamine metabolism in Streptococcus agalactiae FSL S3 654
Subsystem of AGORA2 Streptococcus agalactiae FSL S3 654, a genome-scale metabolic model of Streptococcus agalactiae FSL S3 654, version 2.01. It holds 10 reactions and 17 genes.

1. tRNA uracil 4-sulfurtransferase (THII)
   Adenylyl-[ThiS protein] + S-sulfanylcysteine-[IscS protein] + NADPH <=> AMP + HS-[IscS protein] + NADP+ + Thiocarboxy-[ThiS protein]  (cytosol)
   Genes: 1154773.3.1613_21.peg

2. thiazole phosphate synthesis (THZPSN)
   ATP + L-cysteine + 1-deoxy-D-xylulose 5-phosphate + L-tyrosine => 4-Hydroxy-benzyl alcohol + 4-Methyl-5-(2-phosphoethyl)-thiazole + L-alanine + AMP + CO2 + H2O + H+ + Diphosphate  (cytosol)
   Genes: unknown genes and (WP_000639602.1 or WP_017767285.1 or WP_000863499.1 or SAG0009_RS0112105) and unknown genes

3. thiamine-phosphate diphosphorylase (TMPPP), EC 2.5.1.3
   2-Methyl-4-amino-5-hydroxymethylpyrimidine diphosphate + 4-Methyl-5-(2-phosphoethyl)-thiazole + H+ => Diphosphate + Thiamin monophosphate  (cytosol)
   Genes: SAG0009_RS0109940

4. thiamine-phosphate kinase (TMPK), EC 2.7.4.16
   ATP + Thiamin monophosphate => ADP + Thiamine diphosphate  (cytosol)
   Genes: WP_017767812.1 or SAG0009_RS0102935

5. Thiamine-phosphate diphosphorylase (TMPPP_1)
   2-Methyl-4-amino-5-hydroxymethylpyrimidine diphosphate + 4-Methyl-5-[2-(phosphonooxy)ethyl]-1,3-thiazole-2-carboxylate + 2 H+ <=> CO2 + Diphosphate + Thiamin monophosphate  (cytosol)
   Genes: 1154773.3.1896_5.peg

6. Thiamin Pyrophosphokinase (Ec 2.7.6.2) (TMDPK)
   ATP + Thiamin => AMP + H+ + Thiamine diphosphate  (cytosol)
   Genes: SAG0009_RS0111270

7. thiaminase (TMN), EC 3.5.99.2
   H2O + Thiamin => 4-Amino-5-hydroxymethyl-2-methylpyrimidine + 4-Methyl-5-(2-hydroxyethyl)-thiazole + H+  (cytosol)
   Genes: SAG0009_RS0109955 or (WP_001263959.1 or SAG0009_RS0109170)

8. hydroxymethylpyrimidine kinase (ATP) (HMPK1), EC 2.7.1.49
   4-Amino-5-hydroxymethyl-2-methylpyrimidine + ATP => 4-Amino-2-methyl-5-phosphomethylpyrimidine + ADP + H+  (cytosol)
   Genes: SAG0009_RS0109950

9. phosphomethylpyrimidine kinase (PMPK), EC 2.7.4.7
   4-Amino-2-methyl-5-phosphomethylpyrimidine + ATP => 2-Methyl-4-amino-5-hydroxymethylpyrimidine diphosphate + ADP  (cytosol)
   Genes: 1154773.3.1898_18.peg

10. hydroxyethylthiazole kinase (HETZK), EC 2.7.1.50
   4-Methyl-5-(2-hydroxyethyl)-thiazole + ATP => 4-Methyl-5-(2-phosphoethyl)-thiazole + ADP + H+  (cytosol)
   Genes: WP_000280430.1 or SAG0009_RS0109945

Genes: WP_000280430.1, SAG0009_RS0109945, SAG0009_RS0109950, 1154773.3.1898_18.peg, 1154773.3.1613_21.peg, WP_000639602.1, WP_017767285.1, WP_000863499.1, SAG0009_RS0112105, SAG0009_RS0111270, SAG0009_RS0109955, WP_001263959.1, SAG0009_RS0109170, WP_017767812.1, SAG0009_RS0102935, SAG0009_RS0109940, 1154773.3.1896_5.peg